One subsystem of Path2Models BMID000000142446, a genome-scale metabolic model of Corynebacterium pseudotuberculosis Cp162: 2 reactions and 2 genes.
The model assigns no subsystems; reactions are grouped by the KEGG pathway of their KEGG reaction, so a group may be only a fragment of its pathway. Arrows are two-way because the pipeline did not curate directions.

- H(+) + D-alanyl-D-alanine + ADP + phosphate <-> 2 D-alanine zwitterion + ATP in the intracellular. D-alanine:D-alanine ligase (ADP-forming) (EC 6.3.2.4), encoded by Cp162_0911. KEGG R01150.
- D-alanine zwitterion <-> L-alanine zwitterion in the intracellular. alanine racemase (EC 5.1.1.1), encoded by Cp162_0411. KEGG R00401.

Genes: Cp162_0911, Cp162_0411

Subsystem: D-Alanine metabolism